A KEGG organism pathway
Organism: Candidatus Nitrosocosmicus oleophilus (Prokaryotes > Archaea > Nitrososphaerota > Nitrosocosmicus) (part 4 of 4)
Genes are placed on KEGG's reference pathway by orthology. The organism may not use every step.

## Further reactions
  Pyruvate <=> Mercaptopyruvate. Mercaptopyruvate + Thioredoxin <=> Hydrogen sulfide + Pyruvate + Thioredoxin disulfide (R03105, EC 2.8.1.2). Catalysed by thiosulfate/3-mercaptopyruvate sulfurtransferase: sseA (NMY3_00464), rhdA (NMY3_00902), NMY3_01368, cysA_2 (NMY3_02420), NMY3_02436, NMY3_03101, cysA_3 (NMY3_03258).
  Pyruvate <=> Acetate. Pyruvate + Ubiquinone + H2O <=> Acetate + Ubiquinol + CO2 (R03145, EC 1.2.5.1). Catalysed by pyruvate dehydrogenase (quinone): ydaP_1 (NMY3_01321), ydaP_2 (NMY3_01751).
  3-Sulfinylpyruvate <=> 3-Sulfino-L-alanine. 3-Sulfino-L-alanine + 2-Oxoglutarate <=> 3-Sulfinylpyruvate + L-Glutamate (R02619, EC 2.6.1.1). Catalysed by aspartate aminotransferase: aspC.
  L-Cysteine + [Enzyme]-cysteine <=> [Enzyme]-S-sulfanylcysteine. [Enzyme]-cysteine + L-Cysteine <=> [Enzyme]-S-sulfanylcysteine + L-Alanine (R07460, EC 2.8.1.7). Catalysed by cysteine desulfurase: nifS (NMY3_01942).
  Mercaptopyruvate <=> L-Cysteine. L-Cysteine + 2-Oxoglutarate <=> Mercaptopyruvate + Glutamate (R00896, EC 2.6.1.1). Catalysed by aspartate aminotransferase: aspC.
  Phosphoenolpyruvate <=> Enolpyruvoyl-2-diphospho-5'-guanosine. Phosphoenolpyruvate + GTP <=> Enolpyruvoyl-2-diphospho-5'-guanosine + Diphosphate (R12646, EC 2.7.7.105). Catalysed by 2-phospho-L-lactate/phosphoenolpyruvate guanylyltransferase: cofC.
  Enolpyruvoyl-2-diphospho-5'-guanosine <=> Dehydro coenzyme F420-0. Enolpyruvoyl-2-diphospho-5'-guanosine + 7,8-Didemethyl-8-hydroxy-5-deazariboflavin <=> GMP + Dehydro coenzyme F420-0 (R12648, EC 2.7.8.28). Catalysed by LPPG:FO 2-phospho-L-lactate transferase: cofD.
  L-Threonine O-3-phosphate <=> D-1-Aminopropan-2-ol O-phosphate. L-Threonine O-3-phosphate <=> D-1-Aminopropan-2-ol O-phosphate + CO2 (R06530, EC 4.1.1.81). Catalysed by threonine-phosphate decarboxylase: cobD (NMY3_03724).
  Glyoxylate <=> Glycolate. Glycolate + NAD+ <=> Glyoxylate + NADH + H+ (R00717, EC 1.1.1.26). Catalysed by glyoxylate reductase: ghrB.
  D-Glutamate <=> D-Glutamine. D-Glutamine + H2O <=> D-Glutamate + Ammonia (R01579, EC 3.5.1.2). Catalysed by phosphoribosylformylglycinamidine synthase subunit PurQ / glutaminase: purQ.
  4-Hydroxybutanoic acid <=> 4-Hydroxybutyryl-CoA. 4-Hydroxybutanoic acid + ATP + CoA <=> 4-Hydroxybutyryl-CoA + ADP + Orthophosphate (R10758, EC 6.2.1.56). Catalysed by 4-hydroxybutyrate---CoA ligase (ADP-forming): sucD_1 (NMY3_00758).
  2-Hydroxy-2,4-pentadienoate <=> 2-Hydroxy-6-oxonona-2,4-diene-1,9-dioate. 2-Hydroxy-2,4-pentadienoate + Succinate <=> 2-Hydroxy-6-oxonona-2,4-diene-1,9-dioate + H2O (R02603, EC 3.7.1.14). Catalysed by 2-hydroxy-6-oxonona-2,4-dienedioate hydrolase: carC_1.
  2-Hydroxy-6-oxoocta-2,4,7-trienoate <=> 3-Vinylcatechol. 3-Vinylcatechol + Oxygen <=> 2-Hydroxy-6-oxoocta-2,4,7-trienoate (R05404, EC 1.13.11.2). Catalysed by catechol 2,3-dioxygenase: catE_1, catE_2.
  (S)-3-Hydroxyisobutyrate <=> (S)-Methylmalonate semialdehyde. (S)-3-Hydroxyisobutyrate + NAD+ <=> (S)-Methylmalonate semialdehyde + NADH + H+ (R05066, EC 1.1.1.31). Catalysed by 3-hydroxyisobutyrate dehydrogenase: garR (NMY3_03745).
  L-Tyrosine + 3,4-Dihydroxy-L-phenylalanine <=> Dopaquinone. 3,4-Dihydroxy-L-phenylalanine + L-Tyrosine + Oxygen <=> Dopaquinone + 3,4-Dihydroxy-L-phenylalanine + H2O (R02078, EC 1.14.18.1). Catalysed by tyrosinase: griF, melC2.
  Itaconate <=> Itaconyl-CoA. ATP + Itaconate + CoA <=> ADP + Orthophosphate + Itaconyl-CoA (R02404, EC 6.2.1.5). Catalysed by succinyl-CoA synthetase alpha subunit: sucD_2; succinyl-CoA synthetase beta subunit: sucC.
  6-Deoxy-5-ketofructose 1-phosphate <=> 2-Amino-3,7-dideoxy-D-threo-hept-6-ulosonic acid. L-Aspartate 4-semialdehyde + 6-Deoxy-5-ketofructose 1-phosphate <=> 2-Amino-3,7-dideoxy-D-threo-hept-6-ulosonic acid + Hydroxypyruvaldehyde phosphate (R08568, EC 2.2.1.10). Catalysed by fructose-bisphosphate aldolase / 2-amino-3,7-dideoxy-D-threo-hept-6-ulosonate synthase: griI.
  2-Amino-3,7-dideoxy-D-threo-hept-6-ulosonic acid <=> 3-Dehydroquinate. 2-Amino-3,7-dideoxy-D-threo-hept-6-ulosonic acid + H2O + NAD+ <=> 3-Dehydroquinate + Ammonia + NADH + H+ (R08569, EC 1.4.1.24). Catalysed by 3-dehydroquinate synthase II: griH (NMY3_02543).
  Guanosine 3'-diphosphate 5'-triphosphate <=> Guanosine 3',5'-bis(diphosphate). Guanosine 3'-diphosphate 5'-triphosphate + H2O <=> Guanosine 3',5'-bis(diphosphate) + Orthophosphate (R03409, EC 3.6.1.11, 3.6.1.40). Catalysed by exopolyphosphatase / guanosine-5'-triphosphate,3'-diphosphate pyrophosphatase: gppA (NMY3_03513).
  GTP <=> 3',5'-Cyclic GMP. GTP <=> 3',5'-Cyclic GMP + Diphosphate (R00434, EC 4.6.1.1). Catalysed by adenylate cyclase: NMY3_00006, cyaB_1 (NMY3_00048), cyaB_2 (NMY3_01096), NMY3_01471, cyaB_3 (NMY3_03006), cyaA (NMY3_03127).
  dGTP <=> dGMP. dGTP + H2O <=> dGMP + Diphosphate (R01855, EC 3.6.1.-). Catalysed by XTP/dITP diphosphohydrolase: NMY3_01904.
  GTP <=> 2-Amino-5-formylamino-6-(5-phospho-D-ribosylamino)pyrimidin-4(3H)-one. GTP + 3 H2O <=> 2-Amino-5-formylamino-6-(5-phospho-D-ribosylamino)pyrimidin-4(3H)-one + 2 Orthophosphate (R07306, EC 3.5.4.29). Catalysed by GTP cyclohydrolase IIa: NMY3_03741.
  GTP <=> dGTP. GTP + Formate <=> dGTP + CO2 + H2O (R11633, EC 1.1.98.6). Catalysed by ribonucleoside-triphosphate reductase (formate): NMY3_00884.
  Tetrahydrofolate <=> 10-Formyltetrahydrofolate. 10-Formyltetrahydrofolate + H2O <=> Formate + Tetrahydrofolate (R00944, EC 3.5.1.10). Catalysed by formyltetrahydrofolate deformylase: purU (NMY3_01456).
  Folinic acid <=> 5,10-Methenyltetrahydrofolate. ATP + Folinic acid + H+ <=> ADP + Orthophosphate + 5,10-Methenyltetrahydrofolate (R02301, EC 6.3.3.2). Catalysed by 5-formyltetrahydrofolate cyclo-ligase: NMY3_02933.
  Tetrahydrofolate <=> 5,10-Methenyltetrahydrofolate. 5'-Phosphoribosylglycinamide + 5,10-Methenyltetrahydrofolate + H2O <=> 5'-Phosphoribosyl-N-formylglycinamide + Tetrahydrofolate (R04326, EC 2.1.2.2). Catalysed by phosphoribosylglycinamide formyltransferase 1: purN.
  Thiosulfate <=> Sulfite. Thiosulfate + Cyanide ion <=> Sulfite + Thiocyanate (R01931, EC 2.8.1.1). Catalysed by thiosulfate/3-mercaptopyruvate sulfurtransferase: sseA, rhdA, NMY3_01368, cysA_2, NMY3_02436, NMY3_03101, cysA_3.
  AMP <=> Adenine. AMP + Diphosphate <=> Adenine + 5-Phospho-alpha-D-ribose 1-diphosphate (R00190, EC 2.4.2.7). Catalysed by adenine phosphoribosyltransferase: apt (NMY3_03320).
  P1,P4-Bis(5'-adenosyl)tetraphosphate <=> ATP. P1,P4-Bis(5'-adenosyl)tetraphosphate + H2O <=> ATP + AMP (R00184, EC 3.6.1.17). Catalysed by bis(5'-nucleosidyl)-tetraphosphatase: ndx1 (NMY3_02118), mutT4 (NMY3_03349).
  ATP <=> 3',5'-Cyclic AMP. ATP <=> 3',5'-Cyclic AMP + Diphosphate (R00089, EC 4.6.1.1). Catalysed by adenylate cyclase: NMY3_00006, cyaB_1, cyaB_2, NMY3_01471, cyaB_3, cyaA.
  dADP <=> dAMP. ATP + dAMP <=> ADP + dADP (R01547, EC 2.7.4.3). Catalysed by adenylate kinase: NMY3_01953; adenylate kinase: NMY3_00822.
  ATP <=> dATP. ATP + Formate <=> dATP + CO2 + H2O (R11634, EC 1.1.98.6). Catalysed by ribonucleoside-triphosphate reductase (formate): NMY3_00884.
  Cob(I)yrinate a,c diamide <=> Adenosyl cobyrinate a,c diamide. Cob(I)yrinate a,c diamide + ATP <=> Adenosyl cobyrinate a,c diamide + Triphosphate (R05220, EC 2.5.1.17). Catalysed by cob(I)alamin adenosyltransferase: yvqK; cob(I)alamin adenosyltransferase: btuR.
  1-(5'-Phosphoribosyl)-5-amino-4-imidazolecarboxamide <=> 5-Amino-4-imidazolecarboxyamide. 1-(5'-Phosphoribosyl)-5-amino-4-imidazolecarboxamide + Diphosphate <=> 5-Amino-4-imidazolecarboxyamide + 5-Phospho-alpha-D-ribose 1-diphosphate (R04378, EC 2.4.2.7). Catalysed by adenine phosphoribosyltransferase: apt.
  3-Methyl-2-oxobutanoic acid <=> L-Valine. L-Valine + Pyruvate <=> 3-Methyl-2-oxobutanoic acid + L-Alanine (R01215, EC 2.6.1.66). Catalysed by alanine-synthesizing transaminase: alaA.
  D-Fructose 1-phosphate <=> Glycerone phosphate. D-Fructose 1-phosphate <=> Glycerone phosphate + D-Glyceraldehyde (R02568, EC 4.1.2.13). Catalysed by fructose 1,6-bisphosphate aldolase/phosphatase: NMY3_02218, NMY3_02875; fructose-bisphosphate aldolase / 2-amino-3,7-dideoxy-D-threo-hept-6-ulosonate synthase: griI.
  Cytidine <=> Uridine. Cytidine + H2O <=> Uridine + Ammonia (R01878, EC 3.5.4.5). Catalysed by cytidine deaminase: cdd (NMY3_01827).
  CDP <=> CMP. ATP + CMP <=> ADP + CDP (R00512, EC 2.7.4.25). Catalysed by CMP/dCMP kinase: NMY3_01954.
  dUDP <=> dUMP. ATP + dUMP <=> ADP + dUDP (R02098, EC 2.7.4.9). Catalysed by dTMP kinase: tmk_1, tmk_2, tmk_3.
  dUMP <=> dCMP. dCMP + H2O <=> dUMP + Ammonia (R01663, EC 3.5.4.12). Catalysed by dCMP deaminase: NMY3_00799.
  dUTP <=> UTP. UTP + Formate <=> dUTP + CO2 + H2O (R11635, EC 1.1.98.6). Catalysed by ribonucleoside-triphosphate reductase (formate): NMY3_00884.
  CTP <=> dCTP. CTP + Formate <=> dCTP + CO2 + H2O (R11636, EC 1.1.98.6). Catalysed by ribonucleoside-triphosphate reductase (formate): NMY3_00884.
  L-Serine <=> 5,10-Methylenetetrahydromethanopterin. L-Serine + 5,6,7,8-Tetrahydromethanopterin <=> 5,10-Methylenetetrahydromethanopterin + Glycine + H2O (R09099, EC 2.1.2.1). Catalysed by glycine hydroxymethyltransferase: glyA.
  Protoporphyrin <=> Magnesium protoporphyrin. ATP + Protoporphyrin + Magnesium cation + H2O <=> ADP + Orthophosphate + Magnesium protoporphyrin + 2 H+ (R03877, EC 6.6.1.1). Catalysed by magnesium chelatase subunit I: NMY3_03143.
  Heme <=> Heme O. Heme + H2O + trans,trans-Farnesyl diphosphate <=> Heme O + Diphosphate (R07411, EC 2.5.1.141). Catalysed by heme o synthase: ctaB_1 (NMY3_02985), ctaB_2 (NMY3_03721).
  alpha-D-Ribose 1-phosphate <=> D-Ribose 5-phosphate (R01057, EC 5.4.2.2). Catalysed by phosphomannomutase / phosphoglucomutase: glmM.
  Riboflavin <=> FMN. CTP + Riboflavin <=> CDP + FMN (R08574, EC 2.7.1.161). Catalysed by riboflavin kinase, archaea type: NMY3_02209.
  Thiamin diphosphate <=> Thiamin triphosphate. Thiamin diphosphate + ADP <=> Thiamin triphosphate + AMP (R11319, EC 2.7.4.3). Catalysed by adenylate kinase: NMY3_01953.
  Inositol 1-phosphate <=> myo-Inositol. Inositol 1-phosphate + H2O <=> myo-Inositol + Orthophosphate (R01185, EC 3.1.3.25). Catalysed by myo-inositol-1(or 4)-monophosphatase: suhB.
  Menaquinone <=> Menaquinol. Menaquinone + H+ + NADH <=> Menaquinol + NAD+ (R02964, EC 1.6.5.2). Catalysed by NAD(P)H dehydrogenase (quinone): NMY3_03239.
  2-Polyprenyl-6-methoxy-1,4-benzoquinone <=> 2-Polyprenyl-3-methyl-6-methoxy-1,4-benzoquinone. 2-Polyprenyl-6-methoxy-1,4-benzoquinone + S-Adenosyl-L-methionine <=> 2-Polyprenyl-3-methyl-6-methoxy-1,4-benzoquinone + S-Adenosyl-L-homocysteine (R08774). Catalysed by demethylmenaquinone methyltransferase / 2-methoxy-6-polyprenyl-1,4-benzoquinol methylase: ubiE_2, ubiE_3.
  Nicotinate D-ribonucleotide <=> Nicotinate. Nicotinate D-ribonucleotide + Diphosphate + ADP + Orthophosphate <=> Nicotinate + 5-Phospho-alpha-D-ribose 1-diphosphate + ATP + H2O + H+ (R01724, EC 6.3.4.21). Catalysed by nicotinate phosphoribosyltransferase: pncB2 (NMY3_03160).
  NAD+ <=> NADP+. ATP + NAD+ <=> ADP + NADP+ (R00104, EC 2.7.1.23). Catalysed by NAD+ kinase: ppnK_1 (NMY3_02472), ppnK_2 (NMY3_02956).
  NAD+ <=> Nicotinamide. NAD+ + Histone N6-acetyl-L-lysine + H2O <=> Nicotinamide + Histone-L-lysine + O-Acetyl-ADP-ribose + H+ (R10633, EC 2.3.1.286). Catalysed by NAD-dependent protein deacetylase/lipoamidase: cobB_2 (NMY3_03230).
  NAD+ <=> Nicotinamide. NAD+ + Protein N6-acetyl-L-lysine + H2O <=> Nicotinamide + Protein lysine + O-Acetyl-ADP-ribose + H+ (R10634, EC 2.3.1.286). Catalysed by NAD-dependent protein deacetylase/lipoamidase: cobB_2.
  dCDP <=> dCMP. ATP + dCMP <=> ADP + dCDP (R01665, EC 2.7.4.25). Catalysed by CMP/dCMP kinase: NMY3_01954.
  (beta-D-Mannuronate)n <=> (Alginate)n (R08693, EC 5.1.3.37). Catalysed by mannuronan 5-epimerase: algG (NMY3_01609).
  GDP-mannose <=> 2-(alpha-D-Mannosyl)-3-phosphoglycerate. GDP-mannose + 3-Phospho-D-glycerate <=> GDP + 2-(alpha-D-Mannosyl)-3-phosphoglycerate (R05768, EC 2.4.1.217). Catalysed by mannosyl-3-phosphoglycerate synthase: NMY3_00972, NMY3_02751.
  2,3-Dihydroxytoluene <=> 2-Hydroxy-6-keto-2,4-heptadienoate. 2,3-Dihydroxytoluene + Oxygen <=> 2-Hydroxy-6-keto-2,4-heptadienoate (R04089, EC 1.13.11.2). Catalysed by catechol 2,3-dioxygenase: catE_1, catE_2.
  Formate <=> CO2. Formate + NAD+ <=> H+ + CO2 + NADH (R00519, EC 1.17.1.9). Catalysed by formate dehydrogenase: NMY3_00092.
  Formate <=> Oxalate. Oxalate <=> Formate + CO2 (R00522, EC 4.1.1.2). Catalysed by oxalate decarboxylase: oxdD (NMY3_00117), oxdC (NMY3_01808).
  Links Coenzyme M + 5-Methyl-H4SPT and 2-(Methylthio)ethanesulfonate + Tetrahydrosarcinapterin. 5-Methyl-H4SPT + Coenzyme M + 2 Sodium cation(side 1) <=> Tetrahydrosarcinapterin + 2-(Methylthio)ethanesulfonate + 2 Sodium cation(side 2) (R12291, EC 7.2.1.4). Catalysed by tetrahydromethanopterin S-methyltransferase subunit A: NMY3_01886.
  4-Guanidinobutanoate <=> 4-Aminobutanoate. 4-Guanidinobutanoate + H2O <=> 4-Aminobutanoate + Urea (R01990, EC 3.5.3.7). Catalysed by guanidinobutyrase: pah_2 (NMY3_01389).
  Indole <=> L-Tryptophan. L-Serine + Indole <=> L-Tryptophan + H2O (R00674, EC 4.2.1.20). Catalysed by tryptophan synthase alpha chain: trpA; tryptophan synthase beta chain: trpB.
  D-Glucono-1,5-lactone <=> beta-D-Glucose. beta-D-Glucose + NAD+ <=> D-Glucono-1,5-lactone + NADH + H+ (R01520, EC 1.1.1.47). Catalysed by glucose 1-dehydrogenase: gdhI_1 (NMY3_00086).
  D-Glucono-1,5-lactone <=> beta-D-Glucose. beta-D-Glucose + NADP+ <=> D-Glucono-1,5-lactone + NADPH + H+ (R01521, EC 1.1.1.47). Catalysed by glucose 1-dehydrogenase: gdhI_1.
  D-Glucono-1,5-lactone <=> D-Glucose. D-Glucose + Ubiquinone <=> D-Glucono-1,5-lactone + Ubiquinol (R06620, EC 1.1.5.2). Catalysed by quinoprotein glucose dehydrogenase: gdhB_6 (NMY3_01347).
  7,8-Diaminononanoate <=> 8-Amino-7-(carboxyamino)nonanoate. 7,8-Diaminononanoate + CO2 <=> 8-Amino-7-(carboxyamino)nonanoate (R12933, EC 6.3.3.3). Catalysed by dethiobiotin synthetase: bioD1.
  Biotin <=> Biotinyl-5'-AMP. ATP + Biotin <=> Diphosphate + Biotinyl-5'-AMP (R01074, EC 6.3.4.15). Catalysed by BirA family transcriptional regulator, biotin operon repressor / biotin---[acetyl-CoA-carboxylase] ligase: birA (NMY3_02392).
  Biotinyl-5'-AMP <=> Holo-[carboxylase]. Biotinyl-5'-AMP + Apo-[carboxylase] <=> AMP + Holo-[carboxylase] (R05145, EC 6.3.4.15). Catalysed by BirA family transcriptional regulator, biotin operon repressor / biotin---[acetyl-CoA-carboxylase] ligase: birA.
  Urea <=> HCO3-. Urea + 2 H2O <=> HCO3- + 2 Ammonia (R13420, EC 3.5.1.5). Catalysed by urease subunit alpha: ureC (NMY3_00517); urease subunit beta: ureB (NMY3_00518); urease subunit gamma: ureA_1 (NMY3_00519).
  HCO3- <=> CO2. HCO3- + H+ <=> CO2 + H2O (R10092, EC 4.2.1.1). Catalysed by carbonic anhydrase: mtcA1 (NMY3_02425); carbonic anhydrase: NMY3_01482, NMY3_01806, NMY3_03608; carbonic anhydrase: dapH (NMY3_01403).
  4a-Hydroxytetrahydrobiopterin <=> Dihydrobiopterin. 4a-Hydroxytetrahydrobiopterin <=> Dihydrobiopterin + H2O (R04734, EC 4.2.1.96). Catalysed by 4a-hydroxytetrahydrobiopterin dehydratase: phhB (NMY3_00879).
  O-Acetyl-L-serine <=> S-Sulfo-L-cysteine. O-Acetyl-L-serine + Thiosulfate <=> S-Sulfo-L-cysteine + Acetate (R03132, EC 2.5.1.144). Catalysed by S-sulfo-L-cysteine synthase (O-acetyl-L-serine-dependent): cysM (NMY3_02363).
  Reduced FMN <=> Dimethylbenzimidazole. Reduced FMN + Oxygen <=> Dimethylbenzimidazole + D-Erythrose 4-phosphate + H2O (R09083, EC 1.13.11.79). Catalysed by 5,6-dimethylbenzimidazole synthase: bluB_2 (NMY3_02515).
  Reduced FMN <=> Prenylated FMNH2. Dimethylallyl phosphate + Reduced FMN <=> Prenylated FMNH2 + Orthophosphate (R11225, EC 2.5.1.129). Catalysed by flavin prenyltransferase: pad1.
  Methylamine <=> N-Methyl-L-glutamate. Methylamine + L-Glutamate <=> Ammonia + N-Methyl-L-glutamate (R01586, EC 2.1.1.21). Catalysed by methylamine---glutamate N-methyltransferase subunit A: glmS_1 (NMY3_03180); methylamine---glutamate N-methyltransferase subunit B: gltB (NMY3_03179); methylamine---glutamate N-methyltransferase subunit C: gltA (NMY3_03182).
  Ureidoacrylate <=> Aminoacrylate. Ureidoacrylate + H2O <=> Aminoacrylate + Carbamate (R09980, EC 3.5.1.110). Catalysed by ureidoacrylate peracid hydrolase: rutB_1, rutB_2, rutB_3.
  Propanoate <=> Propanoyl-CoA. ATP + Propanoate + CoA <=> AMP + Diphosphate + Propanoyl-CoA (R00925, EC 6.2.1.1). Catalysed by acetyl-CoA synthetase: acs_1, acs_2.
  Propanoate <=> Propanoyl-CoA. Acetyl-CoA + Propanoate <=> Acetate + Propanoyl-CoA (R00928, EC 2.8.3.1). Catalysed by propionate CoA-transferase: ydiF.
  myo-Inositol 4-phosphate <=> myo-Inositol. myo-Inositol 4-phosphate + H2O <=> myo-Inositol + Orthophosphate (R01186, EC 3.1.3.25). Catalysed by myo-inositol-1(or 4)-monophosphatase: suhB.
  3,4-Dihydroxymandelaldehyde <=> 3,4-Dihydroxyphenylethyleneglycol. 3,4-Dihydroxyphenylethyleneglycol + NAD+ <=> 3,4-Dihydroxymandelaldehyde + NADH + H+ (R04880, EC 1.1.1.1). Catalysed by alcohol dehydrogenase, propanol-preferring: adh, NMY3_01336, NMY3_02206.
  Creatinine <=> Creatine. Creatinine + H2O <=> Creatine (R01884, EC 3.5.2.10). Catalysed by creatinine amidohydrolase: crnA_1 (NMY3_01455), crnA_2 (NMY3_03241).
  N-Methylhydantoin <=> N-Carbamoylsarcosine. ATP + N-Methylhydantoin + 2 H2O <=> ADP + Orthophosphate + N-Carbamoylsarcosine (R03187, EC 3.5.2.14). Catalysed by N-methylhydantoinase A: NMY3_00423.
  D-Glucose 6-phosphate <=> 1D-myo-Inositol 3-phosphate (R07324, EC 5.5.1.4). Catalysed by myo-inositol-1-phosphate synthase: ino1_1 (NMY3_01862).
  Cys-Gly <=> Glycine + L-Cysteine. Cys-Gly + H2O <=> L-Cysteine + Glycine (R00899, EC 3.4.11.1, 3.4.11.2). Catalysed by leucyl aminopeptidase: pepA (NMY3_01966); aminopeptidase N: pepN (NMY3_03224).
  R-S-Cysteinylglycine <=> S-Substituted L-cysteine. R-S-Cysteinylglycine + H2O <=> S-Substituted L-cysteine + Glycine (R04951, EC 3.4.11.1, 3.4.11.2). Catalysed by leucyl aminopeptidase: pepA; aminopeptidase N: pepN.
  Glutathione disulfide <=> Glutathione. 2 Glutathione + NADP+ <=> Glutathione disulfide + NADPH + H+ (R00115, EC 1.8.1.7). Catalysed by glutathione reductase (NADPH): garB (NMY3_02112).
  L-Asparagine <=> L-Aspartate. ATP + L-Aspartate + L-Glutamine + H2O <=> AMP + Diphosphate + L-Asparagine + L-Glutamate (R00578, EC 6.3.5.4). Catalysed by asparagine synthase (glutamine-hydrolysing): asnB_1 (NMY3_00444), asnB_2 (NMY3_01877), asnB_3 (NMY3_02321), asnB_4 (NMY3_02749).
  ITP <=> IMP. ITP + H2O <=> IMP + Diphosphate (R00720, EC 3.6.1.66). Catalysed by XTP/dITP diphosphohydrolase: NMY3_01904.
  ITP <=> IDP. ATP + IDP <=> ADP + ITP (R00722, EC 2.7.4.6). Catalysed by nucleoside-diphosphate kinase: ndk.
  Ethanol <=> Acetaldehyde. Ethanol + NADP+ <=> Acetaldehyde + NADPH + H+ (R00746, EC 1.1.1.2). Catalysed by alcohol/geraniol dehydrogenase (NADP+): ahr (NMY3_01370); alcohol dehydrogenase (NADP+): yahK (NMY3_03483).
  Ethanol <=> Acetaldehyde. Ethanol + NAD+ <=> Acetaldehyde + NADH + H+ (R00754, EC 1.1.1.1). Catalysed by alcohol dehydrogenase, propanol-preferring: adh, NMY3_01336, NMY3_02206.
  D-Sorbitol <=> D-Fructose. D-Sorbitol + NAD+ <=> D-Fructose + NADH + H+ (R00875, EC 1.1.1.14). Catalysed by L-iditol 2-dehydrogenase: gutB, NMY3_02579.
  P1,P4-Bis(5'-uridyl) tetraphosphate <=> UTP. P1,P4-Bis(5'-uridyl) tetraphosphate + H2O <=> UTP + UMP (R00969, EC 3.6.1.17). Catalysed by bis(5'-nucleosidyl)-tetraphosphatase: ndx1, mutT4.
  Dolichyl phosphate D-mannose <=> GDP-mannose + Dolichyl phosphate. GDP-mannose + Dolichyl phosphate <=> GDP + Dolichyl phosphate D-mannose (R01009, EC 2.4.1.83). Catalysed by dolichol-phosphate mannosyltransferase: NMY3_00971, NMY3_02497.
  ADP-ribose <=> D-Ribose 5-phosphate. ADP-ribose + H2O <=> AMP + D-Ribose 5-phosphate (R01054, EC 3.6.1.13, 3.6.1.-). Catalysed by ADP-ribose diphosphatase: nudF (NMY3_03717).
  P1,P4-Bis(5'-guanosyl) tetraphosphate <=> GTP. P1,P4-Bis(5'-guanosyl) tetraphosphate + H2O <=> GTP + GMP (R01232, EC 3.6.1.17). Catalysed by bis(5'-nucleosidyl)-tetraphosphatase: ndx1, mutT4.
  Cob(I)alamin <=> Cobamide coenzyme. ATP + Cob(I)alamin <=> Triphosphate + Cobamide coenzyme (R01492, EC 2.5.1.17). Catalysed by cob(I)alamin adenosyltransferase: yvqK; cob(I)alamin adenosyltransferase: btuR.
  (R)-S-Lactoylglutathione <=> (R)-Lactate. (R)-S-Lactoylglutathione + H2O <=> Glutathione + (R)-Lactate (R01736, EC 3.1.2.6). Catalysed by hydroxyacylglutathione hydrolase: pksB (NMY3_01972).
  Nicotinamide D-ribonucleotide <=> NAD+. ATP + Nicotinamide D-ribonucleotide <=> Diphosphate + NAD+ (R00137, EC 2.7.7.1). Catalysed by nicotinamide-nucleotide adenylyltransferase: NMY3_00876, NMY3_02527.
  Deoxycytidine <=> Deoxyuridine. Deoxycytidine + H2O <=> Deoxyuridine + Ammonia (R02485, EC 3.5.4.5). Catalysed by cytidine deaminase: cdd.
  (R)-S-Lactoylglutathione <=> Methylglyoxal. (R)-S-Lactoylglutathione <=> Glutathione + Methylglyoxal (R02530, EC 4.4.1.5). Catalysed by lactoylglutathione lyase: NMY3_00469, NMY3_01363.
  3-Oxoacyl-[acyl-carrier protein] <=> (3R)-3-Hydroxyacyl-[acyl-carrier protein]. (3R)-3-Hydroxyacyl-[acyl-carrier protein] + NADP+ <=> 3-Oxoacyl-[acyl-carrier protein] + NADPH + H+ (R02767, EC 1.1.1.100). Catalysed by 3-oxoacyl-[acyl-carrier protein] reductase: ycdF.
  P1,P4-Bis(5'-xanthosyl) tetraphosphate <=> XTP. P1,P4-Bis(5'-xanthosyl) tetraphosphate + H2O <=> XTP + Xanthosine 5'-phosphate (R02805, EC 3.6.1.17). Catalysed by bis(5'-nucleosidyl)-tetraphosphatase: ndx1, mutT4.
  XTP <=> Xanthosine 5'-phosphate. XTP + H2O <=> Xanthosine 5'-phosphate + Diphosphate (R02720, EC 3.6.1.66). Catalysed by XTP/dITP diphosphohydrolase: NMY3_01904.
  Vinylacetyl-CoA <=> Crotonoyl-CoA (R03031, EC 5.3.3.3). Catalysed by 4-hydroxybutyryl-CoA dehydratase / vinylacetyl-CoA-Delta-isomerase: abfD.
  Carbamate <=> Carbamoyl phosphate. ATP + Carbamate <=> ADP + Carbamoyl phosphate (R01395, EC 6.3.5.5). Catalysed by carbamoyl-phosphate synthase large subunit: NMY3_02478, NMY3_02481, carB; carbamoyl-phosphate synthase small subunit: carA.
  L-Selenocysteine <=> L-Alanine + Hydrogen selenide. L-Selenocysteine + Reduced acceptor <=> Hydrogen selenide + L-Alanine + Acceptor (R03599, EC 4.4.1.16). Catalysed by cysteine desulfurase / selenocysteine lyase: sufS (NMY3_02663), csd (NMY3_03116).
  5,6-Dihydroxyindole <=> Indole-5,6-quinone. 2 5,6-Dihydroxyindole + Oxygen <=> 2 Indole-5,6-quinone + 2 H2O (R04884, EC 1.14.18.1). Catalysed by tyrosinase: griF, melC2.
  Phylloquinone <=> Phylloquinol. Phylloquinone + NADH + H+ <=> Phylloquinol + NAD+ (R03816, EC 1.6.5.2). Catalysed by NAD(P)H dehydrogenase (quinone): NMY3_03239.
  Glutaminyl-tRNA <=> L-Glutamyl-tRNA(Gln). Glutaminyl-tRNA + L-Glutamate + Orthophosphate + ADP <=> L-Glutamyl-tRNA(Gln) + L-Glutamine + ATP + H2O (R03905, EC 6.3.5.7). Catalysed by aspartyl-tRNA(Asn)/glutamyl-tRNA(Gln) amidotransferase subunit A: gatA_1 (NMY3_02649), gatA_2 (NMY3_03242); aspartyl-tRNA(Asn)/glutamyl-tRNA(Gln) amidotransferase subunit B: gatB_2 (NMY3_02648); glutamyl-tRNA(Gln) amidotransferase subunit E: gatB_1 (NMY3_00794); glutamyl-tRNA(Gln) amidotransferase subunit D: ansA (NMY3_00793).
  Phenylpropanoate <=> cis-3-(Carboxy-ethyl)-3,5-cyclo-hexadiene-1,2-diol. Phenylpropanoate + Oxygen + NADH + H+ <=> cis-3-(Carboxy-ethyl)-3,5-cyclo-hexadiene-1,2-diol + NAD+ (R06782, EC 1.14.12.19). Catalysed by 3-phenylpropionate/trans-cinnamate dioxygenase ferredoxin component: nagAb_2, nagAb_3.
  Selenohomocysteine <=> L-Selenomethionine. Selenohomocysteine + 5-Methyltetrahydropteroyltri-L-glutamate <=> L-Selenomethionine + Tetrahydropteroyltri-L-glutamate (R09365, EC 2.1.1.13). Catalysed by 5-methyltetrahydrofolate--homocysteine methyltransferase: metH_1, metH_2.
  L-Selenomethionine <=> Selenomethionyl-tRNA(Met). ATP + L-Selenomethionine + tRNA(Met) <=> AMP + Diphosphate + Selenomethionyl-tRNA(Met) (R04773, EC 6.1.1.10). Catalysed by methionyl-tRNA synthetase: metG_1 (NMY3_02526).
  Ethanol <=> Acetaldehyde. Ethanol + 2 Ferricytochrome c <=> 2 Ferrocytochrome c + Acetaldehyde + 2 H+ (R05198, EC 1.1.2.8). Catalysed by alcohol dehydrogenase (cytochrome c): adhA (NMY3_03104).
  trans-3-Chloroallyl aldehyde <=> trans-3-Chloro-2-propene-1-ol. trans-3-Chloro-2-propene-1-ol + NAD+ <=> trans-3-Chloroallyl aldehyde + NADH + H+ (R05233, EC 1.1.1.1). Catalysed by alcohol dehydrogenase, propanol-preferring: adh, NMY3_01336, NMY3_02206.
  cis-3-Chloroallyl aldehyde <=> cis-3-Chloro-2-propene-1-ol. cis-3-Chloro-2-propene-1-ol + NAD+ <=> cis-3-Chloroallyl aldehyde + NADH + H+ (R05234, EC 1.1.1.1). Catalysed by alcohol dehydrogenase, propanol-preferring: adh, NMY3_01336, NMY3_02206.
  Chloroacetaldehyde <=> 2-Chloroethanol. 2-Chloroethanol + 2 Ferricytochrome c <=> Chloroacetaldehyde + 2 Ferrocytochrome c + 2 H+ (R05285, EC 1.1.2.8). Catalysed by alcohol dehydrogenase (cytochrome c): adhA.
  cis-2-Chloro-4-carboxymethylenebut-2-en-1,4-olide <=> 2-Chloromaleylacetate. cis-2-Chloro-4-carboxymethylenebut-2-en-1,4-olide + H2O <=> 2-Chloromaleylacetate (R05511, EC 3.1.1.45). Catalysed by carboxymethylenebutenolidase: clcD, NMY3_03420.
  4-Chlorocatechol <=> 5-Chloro-2-hydroxymuconic semialdehyde. 4-Chlorocatechol + Oxygen <=> 5-Chloro-2-hydroxymuconic semialdehyde (R05406, EC 1.13.11.2). Catalysed by catechol 2,3-dioxygenase: catE_1, catE_2.
  Cobalt-precorrin 3 <=> Cobalt-precorrin 4. Cobalt-precorrin 3 + S-Adenosyl-L-methionine <=> Cobalt-precorrin 4 + S-Adenosyl-L-homocysteine (R05809, EC 2.1.1.131). Catalysed by precorrin-3B C17-methyltransferase / cobalt-factor III methyltransferase: cbiH.
  4-Fluoromuconolactone <=> 2-Maleylacetate. 4-Fluoromuconolactone + H2O <=> 2-Maleylacetate + Hydrofluoric acid (R08121, EC 3.1.1.45). Catalysed by carboxymethylenebutenolidase: clcD, NMY3_03420.
  (S)-2-Aminobutanoate <=> 2-Oxobutanoate. (S)-2-Aminobutanoate + 2-Oxoglutarate <=> 2-Oxobutanoate + L-Glutamate (R10991, EC 2.6.1.42). Catalysed by branched-chain amino acid aminotransferase: ilvE_1, ilvE_2.

## Other genes on the map
  petB (NMY3_03555): Cytochrome b6 [K00412]
  NMY3_02734: hypothetical protein [K02107]
  ntpA (NMY3_02738): V-type sodium ATPase catalytic subunit A [K02117; EC 7.1.2.2, 7.2.2.1]
  ntpB (NMY3_02737): V-type sodium ATPase subunit B [K02118]
  NMY3_02740: V-type ATP synthase subunit C [K02119]
  atpD (NMY3_02736): V-type ATP synthase subunit D [K02120]
  NMY3_02741: V-type ATP synthase subunit E [K02121]
  NMY3_02739: V-type ATP synthase subunit F [K02122]
  NMY3_02733: V-type ATP synthase subunit I [K02123]
  NMY3_02742: V-type ATP synthase subunit K [K02124]
  ctaD (NMY3_01258): Cytochrome c oxidase subunit 1 [K02274; EC 7.1.1.9]
  coxM (NMY3_01257): Alternative cytochrome c oxidase subunit 2 [K02275; EC 7.1.1.9]
  NMY3_00507: NADH dehydrogenase-like protein [K03885; EC 1.6.5.9]
  NMY3_01314: NADH dehydrogenase-like protein [K03885; EC 1.6.5.9]
  NMY3_03122: succinyl-CoA synthetase subunit alpha [K18594; EC 6.2.1.-]
  NMY3_02646: hypothetical protein [K28013; EC 4.3.1.12]

Name of this pathway: Metabolic pathways - Candidatus Nitrosocosmicus oleophilus
KEGG pathway taa01100

## Modules complete in this genome
  Valine/isoleucine biosynthesis, pyruvate => valine / 2-oxobutanoate => isoleucine (M00019)
  C10-C20 isoprenoid biosynthesis, bacteria (M00364)
  C10-C20 isoprenoid biosynthesis, archaea (M00365)
  Lysine biosynthesis, mediated by LysW, 2-aminoadipate => lysine (M00031)
  Adenine ribonucleotide biosynthesis, IMP => ADP,ATP (M00049)
  Pyrimidine ribonucleotide biosynthesis, UMP => UDP/UTP,CDP/CTP (M00052)
  Succinate dehydrogenase, prokaryotes (M00149)
  Citrate cycle, first carbon oxidation, oxaloacetate => 2-oxoglutarate (M00010)
  Citrate cycle, second carbon oxidation, 2-oxoglutarate => oxaloacetate (M00011)
  Gluconeogenesis, oxaloacetate => fructose-6P (M00003)
  PRPP biosynthesis, ribose-5P => PRPP (M00005)
  Citrate cycle (TCA cycle, Krebs cycle) (M00009)
  Threonine biosynthesis, aspartate => homoserine => threonine (M00018)
  F420 biosynthesis, archaea (M00378)
  Biotin biosynthesis, pimeloyl-ACP/CoA => biotin (M00123)
  Isoleucine biosynthesis, threonine => 2-oxobutanoate => isoleucine (M00570)
  V/A-type ATPase, prokaryotes (M00159)
  Leucine biosynthesis, 2-oxoisovalerate => 2-oxoisocaproate (M00432)
  C5 isoprenoid biosynthesis, mevalonate pathway, archaea (M00849)
  Arginine biosynthesis, ornithine => arginine (M00844)
  Siroheme biosynthesis, glutamyl-tRNA => siroheme (M00846)
  Pyridoxal phosphate biosynthesis, R5P + glyceraldehyde-3P + glutamine => pyridoxal-P (M00916)
  UDP-ManNAcA biosynthesis, UDP-GlcNAc => UDP-ManNAcA (M01014)
  GDP-Man biosynthesis, Fru-6P => GDP-Man (M01000)

## Related pathways
  Glycolysis / Gluconeogenesis; Citrate cycle (TCA cycle); Pentose phosphate pathway; Fructose and mannose metabolism; Galactose metabolism; Fatty acid biosynthesis; Fatty acid degradation; Ubiquinone and other terpenoid-quinone biosynthesis; Oxidative phosphorylation; Arginine biosynthesis; Purine metabolism; Pyrimidine metabolism; Alanine, aspartate and glutamate metabolism; Glycine, serine and threonine metabolism; Monobactam biosynthesis; Cysteine and methionine metabolism; Valine, leucine and isoleucine degradation; Valine, leucine and isoleucine biosynthesis; Lysine biosynthesis; Lysine degradation; Arginine and proline metabolism; Histidine metabolism; Tyrosine metabolism; Phenylalanine metabolism; Benzoate degradation; Phenylalanine, tyrosine and tryptophan biosynthesis; Novobiocin biosynthesis; beta-Alanine metabolism; Selenocompound metabolism; D-Amino acid metabolism; Glutathione metabolism; Amino sugar and nucleotide sugar metabolism; Streptomycin biosynthesis; Biosynthesis of various nucleotide sugars; Exopolysaccharide biosynthesis; Teichoic acid biosynthesis; Glycerolipid metabolism; Inositol phosphate metabolism; Glycerophospholipid metabolism; Pyruvate metabolism; Xylene degradation; Chloroalkane and chloroalkene degradation; Naphthalene degradation; Aminobenzoate degradation; Glyoxylate and dicarboxylate metabolism; Propanoate metabolism; Styrene degradation; Butanoate metabolism; C5-Branched dibasic acid metabolism; One carbon pool by folate; Methane metabolism; Carbon fixation by Calvin cycle; Other carbon fixation pathways; Thiamine metabolism; Riboflavin metabolism; Vitamin B6 metabolism; Nicotinate and nicotinamide metabolism; Pantothenate and CoA biosynthesis; Biotin metabolism; Folate biosynthesis; Porphyrin metabolism; Terpenoid backbone biosynthesis; Pinene, camphor and geraniol degradation; Nitrogen metabolism; Sulfur metabolism; Biosynthesis of various plant secondary metabolites
